1167 (emmaatlls/git_repository_emma): Nucleotides and nucleic acids
Organism: an organism or community that the file does not name
5 reactions and 5 genes.
The model file names no subsystems; reactions are grouped by the subsystem or pathway that their identifiers have in BiGG, VMH, KEGG or MetaCyc, so a group may be only a fragment of its pathway.

reaction | equation | compartment | EC | gene rule | PMID
3NUCLE4: 3  nucleotidase  guanosine 3  phosphate | Guanosine 3 phosphate + H2O <=> Guanosine + Phosphate | cytosol | 3.1.3.6 | BDLOJB_04410 | -
ADADir: Deoxycytidine kinase | ATP + Deoxycytidine => ADP + DCMP + H+ | cytosol | 2.7.1.145, 2.7.1.213, 2.7.1.74 | BDLOJB_01394 or BDLOJB_02984 | -
DINSK: Deoxyinosine kinase | ATP + Deoxyinosine => ADP + DIMP C10H12N4O7P + H+ | cytosol | - | BDLOJB_03238 | -
PRAIS_1: Phosphoribosylaminoimidazole synthetase | ATP + 2-(Formamido)-N1-(5-phospho-D-ribosyl)acetamidine => ADP + 5-amino-1-(5-phospho-D-ribosyl)imidazole + H+ + Phosphate | cytosol | 6.3.3.1 | BDLOJB_04049 | -
URIC: Uricase | 2 H2O + O2 + Urate => Allantoin + CO2 + Hydrogen peroxide | cytosol | 1.7.3.3 | - | -

Genes: BDLOJB_04410, BDLOJB_01394, BDLOJB_02984, BDLOJB_03238, BDLOJB_04049